One subsystem of bin_10_operams (gzampieri/coco_paper), a genome-scale metabolic model of an organism or community that the file does not name: 4 reactions and 4 genes.
The model file names no subsystems; reactions are grouped by the subsystem or pathway that their identifiers have in BiGG, VMH, KEGG or MetaCyc, so a group may be only a fragment of its pathway.

- L-Malate + NAD+ → CO2 + NADH + Pyruvate in the cytosol. Malic enzyme (NAD) (EC 1.1.1.39), encoded by bin_10_operams__5_6.
- L-Malate + NADP+ → CO2 + NADPH + Pyruvate in the cytosol. Malic enzyme (NADP) (EC 1.1.1.40), encoded by bin_10_operams__5_6.
- H2O + Diphosphate → H+ + 2 Phosphate in the cytosol. Inorganic diphosphatase (EC 3.6.1.1), encoded by bin_10_operams__20_23 or bin_10_operams__4_240.
- ATP + Oxaloacetate → ADP + CO2 + Phosphoenolpyruvate in the cytosol. Phosphoenolpyruvate carboxykinase (EC 4.1.1.49), encoded by bin_10_operams__5_54.

Genes: bin_10_operams__5_6, bin_10_operams__20_23, bin_10_operams__4_240, bin_10_operams__5_54

Subsystem: Anaplerotic Reactions